Lipopolysaccharide biosynthesis in Maridesulfovibrio salexigens DSM 2638
Subsystem of KBase model GCF_000023445.1, a genome-scale metabolic model of Maridesulfovibrio salexigens DSM 2638. It holds 18 reactions and 11 genes.
The model file names no subsystems; reactions are grouped by the subsystem or pathway that their identifiers have in BiGG, VMH, KEGG or MetaCyc, so a group may be only a fragment of its pathway.

1. phosphoenolpyruvate:D-arabinose-5-phosphate C-(1-carboxyvinyl)transferase (phosphate-hydrolysing, 2-carboxy-2-oxoethyl-forming), EC 2.5.1.55, 4.1.2.16
   H2O + Phosphoenolpyruvate + D-Arabinose5-phosphate -> Phosphate + 3-Deoxy-D-manno-octulosonate8-phosphate  (cytosol)
   Genes: DESAL_RS11380

2. 3-Deoxy-D-manno-octulosonate-8-phosphate 8-phosphohydrolase, EC 3.1.3.45
   H2O + 3-Deoxy-D-manno-octulosonate8-phosphate -> Phosphate + KDO  (cytosol)
   Genes: DESAL_RS11375

3. CTP:3-deoxy-D-manno-octulosonate cytidylyltransferase, EC 2.7.7.38
   CTP + KDO -> PPi + H+ + CMP-KDO  (cytosol)
   Genes: DESAL_RS04930

4. CMP-3-deoxy-D-manno-oct-2-ulosonate:(KDO)-lipid IVA 3-deoxy-D-manno-oct-2-ulosonate transferase, EC 2.4.99.13
   CMP-KDO + KDO-lipid IV(A) <-> CMP + H+ + kdo2-lipid iva  (cytosol)
   Genes: DESAL_RS04935

5. Endotoxin Synthesis (lauroyl transferase), EC 2.3.1.-, 2.3.1.241
   kdo2-lipid iva + Dodecanoyl-ACP -> Lauroyl-KDO2-lipid IV(A) + ACP  (cytosol)

6. Endotoxin Synthesis (myristoyl transferase), EC 2.3.1.-
   Lauroyl-KDO2-lipid IV(A) + Myristoyl-ACP -> kdo2-lipid a + ACP  (cytosol)

7. CMP-3-deoxy-D-manno-oct-2-ulosonate:lipid IVA 3-deoxy-D-manno-oct-2-ulosonate transferase, EC 2.4.99.12
   CMP-KDO + Lipid IV(A) <-> CMP + H+ + KDO-lipid IV(A)  (cytosol)
   Genes: DESAL_RS04935

8. (R)-3-Hydroxytetradecanoly-[acyl-carrier-protein]:UDP-N-acetyl-glucosamine 3-O-(3-hydroxytetradecanoyl)transferase, EC 2.3.1.129
   UDP-N-acetylglucosamine + H+ + HMA -> UDP-3-O-(beta-hydroxymyristoyl)-N-acetylglucosamine + ACP  (cytosol)
   Genes: DESAL_RS12675

9. UDP-3-O-[(3R)-3-hydroxymyristoyl]-N-acetylglucosamine amidohydrolase, EC 3.5.1.108
   H2O + UDP-3-O-(beta-hydroxymyristoyl)-N-acetylglucosamine <-> Acetate + UDP-3-O-(beta-hydroxymyristoyl)-D-glucosamine  (cytosol)
   Genes: DESAL_RS13125

10. (3R)-3-hydroxymyristoyl-[acyl-carrier protein]:UDP-3-O-[(3R)-3-hydroxymyristoyl]-alpha-D-glucosamine N-acetyltransferase, EC 2.3.1.191
   UDP-3-O-(beta-hydroxymyristoyl)-D-glucosamine + HMA -> UDP-2,3-bis(3-hydroxytetradecanoyl)glucosamine + ACP  (cytosol)
   Genes: DESAL_RS12685

11. UDP-2,3-bis(3-hydroxytetradecanoyl)glucosamine:2,3-bis-(3-hydroxytetradecanoyl)-alpha-D-glucosaminyl-1-phosphate 2,3-bis(3-hydroxytetradecanoyl)-glucosaminyltransferase, EC 2.4.1.182
   UDP-2,3-bis(3-hydroxytetradecanoyl)glucosamine + Lipid X <-> UDP + Lipid A disaccharide  (cytosol)
   Genes: DESAL_RS04970

12. ATP:2,3,2',3'-tetrakis(3-hydroxytetradecanoyl)-D-glucosaminyl-beta-D-1,6-glucosaminyl-alpha-phosphate 4-O'-phosphotransferase, EC 2.7.1.130
   ATP + Lipid A disaccharide <-> ADP + H+ + Lipid IV(A)  (cytosol)
   Genes: DESAL_RS15820

13. UDP-2,3-bis[(3R)-3-hydroxymyristoyl]-alpha-D-glucosamine 2,3-bis[(3R)-3-hydroxymyristoyl]-beta-D-glucosaminyl 1-phosphate phosphohydrolase, EC 3.6.1.54
   H2O + UDP-2,3-bis(3-hydroxytetradecanoyl)glucosamine -> 2 H+ + UMP + Lipid X  (cytosol)

14. D-glycero-beta-D-manno-heptose-7-phosphate aldose-ketose-isomerase, EC 5.3.1.28
   Sedoheptulose7-phosphate -> D-Glycero-D-manno-heptose7-phosphate  (cytosol)

15. ATP:D-glycero-beta-D-manno-heptose 7-phosphate 1-phosphotransferase, EC 2.7.1.167
   ATP + D-Glycero-D-manno-heptose7-phosphate -> ADP + H+ + D-Glycero-D-manno-heptose1-7-bisphosphate  (cytosol)

16. D-glycero-beta-D-manno-heptose 1,7-bisphosphate 7-phosphohydrolase, EC 3.1.3.82
   H2O + D-Glycero-D-manno-heptose1-7-bisphosphate -> Phosphate + D-Glycero-D-manno-heptose1-phosphate  (cytosol)
   Genes: DESAL_RS04915

17. ATP:D-glycero-beta-D-manno-heptose 1-phosphate adenylyltransferase, EC 2.7.7.70
   ATP + D-Glycero-D-manno-heptose1-phosphate -> PPi + ADP-D-glycero-D-manno-heptose  (cytosol)

18. ADP-D-glycero-D-manno-heptose 6-epimerase, EC 5.1.3.20
   ADP-D-glycero-D-manno-heptose <-> ADP-L-glycero-D-manno-heptose  (cytosol)
   Genes: DESAL_RS03070